Primary amine metabolism in Escherichia coli H252
Subsystem of AGORA2 Escherichia coli H252, a genome-scale metabolic model of Escherichia coli H252, version 2.01. It holds 4 reactions and 5 genes.

1. N-Methyl-2-oxoglutaramate methylamidohydrolase (MOGMAH)
   H2O + N-Methyl-2-oxoglutaramate <-> 2-Oxoglutarate + methylammonium  (cytosol)
   Genes: ERKG_RS03490

2. Octopamine hydro-lyase (deaminating) (OPMNHL)
   p-Hydroxyphenylethanolamine <-> (4-hydroxyphenyl)acetaldehyde + Ammonium  (cytosol)
   Genes: WP_001350710.1 or ERKG_RS15860

3. NADH:trimethylamine-N-oxide oxidoreductase, irreversible (FTMAORi)
   FAD + H2O + trimethylamine -> FADH2 + H+ + Trimethylamine N-oxide  (cytosol)
   Genes: ERKG_RS23505 or ERKG_RS17945

4. NADH:trimethylamine-N-oxide oxidorductase, irreversible (NTMAORi)
   2 H+ + NADH + Trimethylamine N-oxide -> H2O + NAD+ + trimethylamine  (cytosol)
   Genes: ERKG_RS23505 or ERKG_RS17945

Genes: ERKG_RS23505, ERKG_RS17945, ERKG_RS03490, WP_001350710.1, ERKG_RS15860